MAGs_co_12129 (ParkinsonLab/ChickenGIT_modeling): butanol and isobutanol biosynthesis (engineered)
Organism: an organism or community that the file does not name
17 reactions and 2 genes.

1. Ethanol:NAD+ oxidoreductase (rxn00543_c0), EC 1.1.1.1
   NAD + Ethanol ⇌ H+ + NADH + Acetaldehyde  (cytosol)
   Genes: MAGs_co_12129_fna5_64781_65905

2. Glycerol:NAD+ oxidoreductase (rxn00763_c0), EC 1.1.1.1
   NAD + Glycerol ⇌ H+ + NADH + D-Glyceraldehyde  (cytosol)
   Genes: MAGs_co_12129_fna5_64781_65905

3. Retinol:NAD+ oxidoreductase (rxn01530_c0), EC 1.1.1.1
   NAD + Retinol ⇌ H+ + NADH + Retinal  (cytosol)
   Genes: MAGs_co_12129_fna5_64781_65905

4. Propane-1,3-diol:NAD+ 1-oxidoreductase (rxn01710_c0), EC 1.1.1.202
   H+ + NADH + Propanal ⇌ NAD + Optal  (cytosol)
   Genes: MAGs_co_12129_fna5_64868_65908

5. Phenylethylalcohol:NAD+ oxidoreductase (rxn01902_c0), EC 1.1.1.1
   NAD + 2-phenylethanol ⇌ H+ + NADH + alpha-Tolualdehyde  (cytosol)
   Genes: MAGs_co_12129_fna5_64781_65905

6. 4-Hydroxyphenylethanol:NAD+ oxidoreductase (rxn02996_c0), EC 1.1.1.1
   NAD + Tyrosol ⇌ H+ + NADH + 4-Hydroxyphenylacetaldehyde  (cytosol)
   Genes: MAGs_co_12129_fna5_64781_65905

7. rxn03282 (rxn03282_c0), EC 1.1.1.1
   NAD + 5beta-Cholestane-3alpha,7alpha,26-triol ⇌ H+ + NADH + 3alpha,7alpha-Dihydroxy-5beta-cholestan-26-al  (cytosol)
   Genes: MAGs_co_12129_fna5_64781_65905

8. 3,4-Dihydroxyphenylethyleneglycol:NAD+ oxidoreductase (rxn03333_c0), EC 1.1.1.1
   NAD + 3,4-Dihydroxyphenylethyleneglycol ⇌ H+ + NADH + 3,4-Dihydroxymandelaldehyde  (cytosol)
   Genes: MAGs_co_12129_fna5_64781_65905

9. 3-Methylbutanol:NAD(P) oxidoreductase (rxn03955_c0), EC 1.1.1.1
   NAD + Isoamyl alcohol ⇌ H+ + NADH + 3-Methylbutanal  (cytosol)
   Genes: MAGs_co_12129_fna5_64781_65905

10. 1-hydroxymethylnaphthalene:NAD+ oxidoreductase (rxn04726_c0), EC 1.1.1.1
   NAD + 1-Naphthalenemethanol ⇌ H+ + NADH + 1-Naphthaldehyde  (cytosol)
   Genes: MAGs_co_12129_fna5_64781_65905

11. (2-naphthyl)methanol:NAD+ oxidoreductase (rxn04736_c0), EC 1.1.1.1
   NAD + (2-Naphthyl)methanol ⇌ H+ + NADH + 2-Naphthaldehyde  (cytosol)
   Genes: MAGs_co_12129_fna5_64781_65905

12. Trichloroethanol:NAD+ oxidoreductase (rxn04908_c0), EC 1.1.1.1
   H+ + NADH + Chloral hydrate → H2O + NAD + Trichloroethanol  (cytosol)
   Genes: MAGs_co_12129_fna5_64781_65905

13. alcophosphamide:NAD+ oxidoreductase (rxn11809_c0), EC 1.1.1.1
   H+ + NADH + Aldophosphamide ⇌ NAD + Alcophosphamide  (cytosol)
   Genes: MAGs_co_12129_fna5_64781_65905

14. 2-phenyl-1,3-propanediol monocarbamate:NAD+ oxidoreductase (rxn11834_c0), EC 1.1.1.1
   NAD + 2-Phenyl-1,3-propanediol monocarbamate ⇌ H+ + NADH + 3-Carbamoyl-2-phenylpropionaldehyde  (cytosol)
   Genes: MAGs_co_12129_fna5_64781_65905

15. 4-hydroxy-5-phenyltetrahydro-1,3-oxazin-2-one:NAD+ oxidoreductase (rxn11838_c0), EC 1.1.1.1
   NAD + 4-Hydroxy-5-phenyltetrahydro-1,3-oxazin-2-one ⇌ H+ + NADH + 5-Phenyl-1,3-oxazinane-2,4-dione  (cytosol)
   Genes: MAGs_co_12129_fna5_64781_65905

16. trans-3-Chloro-2-propene-1-ol:NAD+ oxidoreductase (rxn14054_c0), EC 1.1.1.1
   NAD + trans-3-Chloro-2-propene-1-ol ⇌ H+ + NADH + 3-Chloroallyl aldehyde  (cytosol)
   Genes: MAGs_co_12129_fna5_64781_65905

17. cis-3-Chloro-2-propene-1-ol:NAD+ oxidoreductase (rxn14089_c0), EC 1.1.1.1
   NAD + cis-3-Chloro-2-propene-1-ol ⇌ H+ + NADH + cis-3-Chloroallyl aldehyde  (cytosol)
   Genes: MAGs_co_12129_fna5_64781_65905

Genes: MAGs_co_12129_fna5_64781_65905, MAGs_co_12129_fna5_64868_65908